Path2Models BMID000000141056: Lipopolysaccharide biosynthesis
Organism: Xylella fastidiosa (strain Temecula1 / ATCC 700964)
13 reactions and 24 genes.
The model assigns no subsystems; reactions are grouped by the KEGG pathway of their KEGG reaction, so a group may be only a fragment of its pathway. Arrows are two-way because the pipeline did not curate directions.

reaction | equation | compartment | EC | gene rule | PMID
MNXR37169_i: R05146 | (KDO)2-(lauroyl)-lipid IVA + holo-[acyl-carrier protein] <-> a dodecanoyl-[acp] + (KDO)2-lipid IVA | intracellular | 2.3.1.- | PD0078 or PD0592 or MetaCyc_GIX4_78_MONOMER or MetaCyc_GIX4_592_MONOMER | -
MNXR3620_i: CMP-3-deoxy-D-manno-oct-2-ulosonate:(KDO)-lipid IVA 3-deoxy-D-manno-oct-2-ulosonate transferase | H(+) + CMP + (KDO)2-lipid IVA <-> (KDO)-lipid IVA + CMP-3-deoxy-D-manno-octulosonate | intracellular | 2.4.99.13 | PD0079 or MetaCyc_GIX4_79_MONOMER | -
MNXR3174_i: CTP:3-deoxy-D-manno-octulosonate cytidylyltransferase | H(+) + diphosphate(3-) + CMP-3-deoxy-D-manno-octulosonate <-> CTP(3-) + 3-deoxy-D-manno-octulosonate | intracellular | 2.7.7.38 | PD1337 or MetaCyc_GIX4_1337_MONOMER | -
MNXR3175_i: 3-Deoxy-D-manno-octulosonate-8-phosphate 8-phosphohydrolase | phosphate + 3-deoxy-D-manno-octulosonate <-> 8-phosphonato-3-deoxy-D-manno-oct-2-ulosonate(3-) + H2O | intracellular | 3.1.3.45 | PD0641 or MetaCyc_GIX4_641_MONOMER | -
MNXR3176_i: phosphoenolpyruvate:D-arabinose-5-phosphate C-(1-carboxyvinyl)transferase (phosphate-hydrolysing, 2-carboxy-2-oxoethyl-forming) | D-arabinose 5-phosphate + H2O + phosphoenolpyruvate <-> 8-phosphonato-3-deoxy-D-manno-oct-2-ulosonate(3-) + phosphate | intracellular | 2.5.1.55, 4.1.2.16 | PD0542 or MetaCyc_GIX4_542_MONOMER | -
MNXR3619_i: CMP-3-deoxy-D-manno-oct-2-ulosonate:lipid IVA 3-deoxy-D-manno-oct-2-ulosonate transferase | H(+) + (KDO)-lipid IVA + CMP <-> lipid IVA(4-) + CMP-3-deoxy-D-manno-octulosonate | intracellular | 2.4.99.12 | PD0079 or MetaCyc_GIX4_79_MONOMER | -
MNXR5010_i: ATP:2,3,2',3'-tetrakis(3-hydroxytetradecanoyl)-D-glucosaminyl-beta-D-1,6-glucosaminyl-alpha-phosphate 4-O'-phosphotransferase | H(+) + lipid IVA(4-) + ADP <-> lipid A disaccharide + ATP | intracellular | 2.7.1.130 | PD0362 or MetaCyc_GIX4_362_MONOMER | -
MNXR55674_i: UDP-2,3-bis(3-hydroxytetradecanoyl)glucosamine:2,3-bis-(3-hydroxytetradecanoyl)-alpha-D-glucosaminyl-1-phosphate 2,3-bis(3-hydroxytetradecanoyl)-glucosaminyltransferase | H(+) + lipid A disaccharide + UDP <-> UDP-2,3-bis(3-hydroxytetradecanoyl)-D-glucosamine(2-) + lipid X(2-) | intracellular | 2.4.1.182 | PD0322 or MetaCyc_GIX4_322_MONOMER | -
MNXR5314_i: UDP-2,3-bis[(3R)-3-hydroxymyristoyl]-alpha-D-glucosamine 2,3-bis[(3R)-3-hydroxymyristoyl]-beta-D-glucosaminyl 1-phosphate phosphohydrolase | 2 H(+) + lipid X(2-) + UMP(2-) <-> UDP-2,3-bis(3-hydroxytetradecanoyl)-D-glucosamine(2-) + H2O | intracellular | 3.6.1.54 | PD1965 or MetaCyc_GIX4_1965_MONOMER | -
MNXR36061_i: (3R)-3-hydroxymyristoyl-[acyl-carrier protein]:UDP-3-O-[(3R)-3-hydroxymyristoyl]-alpha-D-glucosamine N-acetyltransferase | UDP-2,3-bis(3-hydroxytetradecanoyl)-D-glucosamine(2-) + holo-[acyl-carrier protein] <-> (3R)-3-Hydroxytetradecanoyl-[acyl-carrier protein] + UDP-3-O-[(3R)-3-hydroxytetradecanoyl]-D-glucosamine(1-) | intracellular | 2.3.1.191 | PD0325 | -
MNXR36064_i: (R)-3-Hydroxytetradecanoly-[acyl-carrier-protein]:UDP-N-acetyl-glucosamine 3-O-(3-hydroxytetradecanoyl)transferase | UDP-3-O-[(3R)-3-hydroxytetradecanoyl]-N-acetyl-alpha-D-glucosamine + holo-[acyl-carrier protein] <-> (3R)-3-Hydroxytetradecanoyl-[acyl-carrier protein] + UDP-N-acetyl-alpha-D-glucosamine(2-) | intracellular | 2.3.1.129 | PD0323 | -
MNXR56025_i: UDP-3-O-[(3R)-3-hydroxymyristoyl]-N-acetylglucosamine amidohydrolase | H2O + UDP-3-O-[(3R)-3-hydroxytetradecanoyl]-N-acetyl-alpha-D-glucosamine <-> UDP-3-O-[(3R)-3-hydroxytetradecanoyl]-D-glucosamine(1-) + acetate | intracellular | 3.5.1.108 | PD1860 or MetaCyc_GIX4_1860_MONOMER | -
MNXR9049_i: ATP:(KDO)-lipid IVA 3-deoxy-alpha-D-manno-oct-2-ulopyranose 4-phosphotransferase | H(+) + 4-phospho-(KDO)-lipid IVA + ADP <-> (KDO)-lipid IVA + ATP | intracellular | 2.7.1.166 | PD1213 or MetaCyc_GIX4_1212_MONOMER | -

Genes: PD1337, MetaCyc_GIX4_1337_MONOMER, PD0641, MetaCyc_GIX4_641_MONOMER, PD0362, MetaCyc_GIX4_362_MONOMER, PD0322, MetaCyc_GIX4_322_MONOMER, PD0078, PD0592, MetaCyc_GIX4_78_MONOMER, MetaCyc_GIX4_592_MONOMER, PD0079, MetaCyc_GIX4_79_MONOMER, PD1965, MetaCyc_GIX4_1965_MONOMER, PD0542, MetaCyc_GIX4_542_MONOMER, PD0325, PD1860, MetaCyc_GIX4_1860_MONOMER, PD0323, PD1213, MetaCyc_GIX4_1212_MONOMER